# Degradation of flavonoids - Enterobacter sp. DSM 30060
KEGG pathway ens00946
Organism: Enterobacter sp. DSM 30060 (Prokaryotes > Bacteria > Enterobacteria > Enterobacter)
Projected from a reference pathway through KEGG orthologs, so not all of it need apply to this organism.
Class: Metabolism > Biosynthesis of other secondary metabolites

Flavonoids are polyphenolic compounds with the C6-C3-C6 skeleton structure. Natural flavonoids, including their O-glycoside and C-glycoside forms, are synthesized as plant secondary metabolites and thus ubiquitously found in foods of plant origin. Because of the potential health benefits of dietary flavonoids, there has been much interest in characterizing the involvement of gut microbiome and identifying key metabolites and their interactions. For example, equol metabolized from soy products is known to have estrogenic activity.

## Reactions
  Daidzin => Daidzein. Daidzin + H2O <=> Daidzein + beta-D-Glucose (R13051, EC 3.2.1.21). Catalysed by beta-glucosidase: bglX (HWQ15_00345).
  Genistin => Genistein. Genistin + H2O <=> Genistein + beta-D-Glucose (R13052, EC 3.2.1.21). Catalysed by beta-glucosidase: bglX.
  Isoquercitrin => Quercetin. Isoquercitrin + H2O <=> Quercetin + beta-D-Glucose (R13065, EC 3.2.1.21). Catalysed by beta-glucosidase: bglX.
  Naringenin 7-O-beta-D-glucoside => Naringenin. Naringenin 7-O-beta-D-glucoside + H2O <=> Naringenin + beta-D-Glucose (R13081, EC 3.2.1.21). Catalysed by beta-glucosidase: bglX.

## Compounds on the reference map, across all species
Oxaloacetate; Quercetin; Naringenin; 4-Hydroxyphenylacetate; Phloretin; Dihydrokaempferol; 3,4-Dihydroxyphenylacetate; Apigenin; Luteolin; Taxifolin; Phloretate; Phloroglucinol; Isoquercitrin; Rutin; Eriodictyol; Kaempferol; Genistein; Naringenin 7-O-beta-D-glucoside; Genistin; Naringin; Daidzein; Daidzin; 3,4-Dihydroxyphenylpropanoate; Puerarin; 4-Hydroxycinnamoylmethane; Equol; Dihydrogenistein; Alphitonin; Maesopsin; (R)-Dihydrodaidzein; (S)-Dihydrodaidzein; (3S,4R)-Tetrahydrodaidzein; O-Desmethylangolensin; 6'-Hydroxy-O-desmethylangolensin; 3-Hydroxyphloretin; 5,7,8-Trihydroxy-2-(4-hydroxyphenyl)-2,3-dihydro-4H-chromen-4-one; (2E,4E)-2,4-Dihydroxy-4-[6-(4-hydroxyphenyl)-2,4-dioxodihydro-2H-pyran-3(4H)-ylidene]but-2-enoate; 5-(4-Hydroxyphenyl)-3-oxovalero-delta-lactone; 5-Hydroxy-5-(4-hydroxyphenyl)-3-oxopentanoate; 4-Hydroxy-4-(4-hydroxyphenyl)-butan-2-one

## Related pathways
  Citrate cycle (TCA cycle)
